Pentose and glucuronate interconversions in Salmonella enterica subsp enterica serovar Enteritidis str CDC 2010K 0899
Subsystem of AGORA2 Salmonella enterica subsp enterica serovar Enteritidis str CDC 2010K 0899, a genome-scale metabolic model of Salmonella enterica subsp enterica serovar Enteritidis str CDC 2010K 0899, version 2.01. It holds 16 reactions and 18 genes.

1. arabinose-5-phosphate isomerase, EC 5.3.1.13
   D-ribulose 5-phosphate(2-) <-> D-Arabinose 5-phosphate  (cytosol)
   Genes: SEEE0899_RS32085
   MetaNetX MNXR300

2. altronate hydrolase, EC 4.2.1.7
   D-Altronate -> 2-Dehydro-3-deoxy-D-gluconate + H2O  (cytosol)
   Genes: SEEE0899_RS29830
   MetaNetX MNXR686

3. 2-dehydro-3-deoxygluconokinase, EC 2.7.1.178, 2.7.1.45
   2-Dehydro-3-deoxy-D-gluconate + ATP -> 2-Dehydro-3-deoxy-D-gluconate 6-phosphate + ADP + H+  (cytosol)
   Genes: SEEE0899_RS39170

4. L-arabinose isomerase, EC 5.3.1.4
   L-arabinose <-> L-Ribulose  (cytosol)
   Genes: SEEE0899_RS27835
   MetaNetX MNXR5440

5. glucuronate isomerase (D-glucuronate), EC 5.3.1.12
   D-glucuronate <-> D-Fructuronate  (cytosol)
   Genes: SEEE0899_RS41925
   MetaNetX MNXR2849

6. Mannonate oxidoreductase, EC 1.1.1.57
   D-Mannonate + NAD+ <-> D-Fructuronate + H+ + NADH  (cytosol)
   Genes: SEEE0899_RS41660 or SEEE0899_RS41920 or SEEE0899_RS36305
   MetaNetX MNXR3421

7. glucuronate isomerase (D-galacturonate), EC 5.3.1.12
   D-Galacturonate <-> D-Tagaturonate  (cytosol)
   Genes: SEEE0899_RS41925
   MetaNetX MNXR84894

8. 3-keto-L-gulonate 6-phosphate decarboxylase, EC 4.1.1.85
   3-keto-L-gulonate-6-phosphate + H+ -> CO2 + L-Xylulose 5-phosphate  (cytosol)
   Genes: SEEE0899_RS28505
   MetaNetX MNXR3177

9. L-ribulose-5-phosphate 3-epimerase, EC 5.1.3.22, 5.-.-.-
   L-Ribulose 5-phosphate <-> L-Xylulose 5-phosphate  (cytosol)
   Genes: 885385.3.273_38.peg or 885385.3.3089_38.peg or 885385.3.946_37.peg
   MetaNetX MNXR5347

10. Lacaldehyde reductase (R-propane-1,2-diol forming), NADPH, EC 1.1.1.21
   H+ + (R)-lactaldehyde + NADPH <-> (R)-propane-1,2-diol + NADP+  (cytosol)
   Genes: SEEE0899_RS34005
   MetaNetX MNXR15079

11. D-mannonate hydrolyase, EC 4.2.1.8
   D-Mannonate -> 2-Dehydro-3-deoxy-D-gluconate + H2O  (cytosol)
   Genes: SEEE0899_RS41915
   MetaNetX MNXR3617

12. L-ribulose-phosphate 4-epimerase, EC 5.1.3.4
   L-Ribulose 5-phosphate <-> D-xylulose 5-phosphate(2-)  (cytosol)
   Genes: SEEE0899_RS27840
   MetaNetX MNXR4588

13. Rhamnulokinase, EC 2.7.1.5
   ATP + L-xylulose <-> ADP + H+ + L-Xylulose 1-phosphate  (cytosol)
   Genes: SEEE0899_RS25555
   MetaNetX MNXR73818

14. xylose isomerase, EC 5.3.1.5
   aldehydo-D-xylose <-> D-xylulose  (cytosol)
   Genes: SEEE0899_RS39430
   MetaNetX MNXR93714

15. 3-Dehydro-L-gulonate:NAD+ 2-oxidoreductase, EC 1.1.1.130
   3-dehydro-L-gulonate + NADP+ <-> (4R,5S)-4,5,6-trihydroxy-2,3-dioxohexanoate + H+ + NADPH  (cytosol)
   Genes: SEEE0899_RS39465
   MetaNetX MNXR5409

16. 2,3 dioxo-L-gulonate reductase, EC 1.1.1.-
   (4R,5S)-4,5,6-trihydroxy-2,3-dioxohexanoate + H+ + NADH -> 3-dehydro-L-gulonate + NAD+  (cytosol)
   Genes: SEEE0899_RS39465
   MetaNetX MNXR1722